NAD metabolism in Bacillus cereus MSX A12
Subsystem of AGORA2 Bacillus cereus MSX A12, a genome-scale metabolic model of Bacillus cereus MSX A12, version 2.01. It holds 18 reactions and 31 genes.

1. L-aspartate oxidase, EC 1.4.3.16
   L-aspartate + H2O + O2 => Hydrogen peroxide + Ammonium + Oxaloacetate  (cytosol)
   Genes: II7_RS19680 or WP_001138550.1
   MetaNetX MNXR81763

2. L-aspartate oxidase, EC 1.4.3.16
   L-aspartate + Fumarate => H+ + Iminoaspartate + Succinate  (cytosol)

3. quinolinate synthase, EC 4.1.99.-
   Dihydroxyacetone phosphate + Iminoaspartate => 2 H2O + phosphate + quinolinate(2-)  (cytosol)
   Genes: 1053221.3.3944.peg
   MetaNetX MNXR84092

4. Nicotinate-Nucleotide Diphosphorylase (Carboxylating), EC 2.4.2.19
   2 H+ + 5-Phospho-alpha-D-ribose 1-diphosphate + quinolinate(2-) => CO2 + Nicotinate D-ribonucleotide + Diphosphate  (cytosol)
   Genes: 1053221.3.3945.peg
   Rhea 12736; KEGG R03348; MetaNetX MNXR101980

5. Nicotinate-Nucleotide Adenylyltransferase, EC 2.7.7.1, 2.7.7.18
   ATP + H+ + Nicotinate D-ribonucleotide => Deamino-NAD+ + Diphosphate  (cytosol)
   Genes: 1053221.3.3848_4.peg
   Rhea 22863; KEGG R03005; MetaNetX MNXR101978

6. NAD synthase (nh3), EC 6.3.1.5, 6.3.5.1
   ATP + Deamino-NAD+ + Ammonium => AMP + H+ + NAD+ + Diphosphate  (cytosol)
   Genes: 1053221.3.2316.peg
   Rhea 21191; KEGG R00189; MetaNetX MNXR101897

7. Nicotinate-nucleotide dimethylbenzimidazole phosphoribosyltransferase, EC 2.4.2.21
   5,6-Dimethylbenzimidazole + Nicotinate D-ribonucleotide => N1-(5-Phospho-alpha-D-ribosyl)-5,6-dimethylbenzimidazole + H+ + Nicotinate  (cytosol)
   MetaNetX MNXR3837

8. NAPRTase, EC 2.4.2.11
   H+ + Nicotinate + 5-Phospho-alpha-D-ribose 1-diphosphate => Nicotinate D-ribonucleotide + Diphosphate  (cytosol)
   Genes: II7_RS18045 or WP_000658369.1 or II7_RS20945 or WP_000222889.1
   MetaNetX MNXR101910

9. Nicotinate D-Ribonucleotide Phosphohydrolase, EC 3.1.3.-, 3.1.3.5
   H2O + Nicotinate D-ribonucleotide => Nicotinate D-ribonucleoside + phosphate  (cytosol)
   Genes: II7_RS05950 or II7_RS00800
   Rhea 30938; KEGG R03346; MetaNetX MNXR102027

10. nucleotide phosphatase, EC 2.4.2.1
   H+ + Nicotinate + alpha-D-Ribose 1-phosphate <=> Nicotinate D-ribonucleoside + phosphate  (cytosol)
   Genes: (II7_RS16710 or II7_RS13720 or II7_RS25620 or II7_RS00870) or (WP_000110707.1 or WP_001078446.1)
   MetaNetX MNXR3856

11. Nicotinamide-D-Ribonucleotide Amidohydrolase, EC 3.5.1.42
   H2O + NMN <=> Ammonium + Nicotinate D-ribonucleotide  (cytosol)
   Genes: II7_RS06395 or WP_000768703.1 or II7_RS05280 or II7_RS08130 or WP_000346245.1 or WP_000844674.1
   MetaNetX MNXR83456

12. L-aspartate oxidase, EC 1.4.3.16
   L-aspartate + O2 => Hydrogen peroxide + H+ + Iminoaspartate  (cytosol)
   Genes: 1053221.3.3946.peg
   MetaNetX MNXR81767

13. NAD Kinase, EC 2.7.1.23
   ATP + NAD+ => ADP + H+ + NADP+  (cytosol)
   Genes: II7_RS15015
   Rhea 18632; KEGG R00104; MetaNetX MNXR101882

14. NAD kinase (dTTP), EC 2.7.1.23
   dTTP + NAD+ => dTDP + H+ + NADP+  (cytosol)
   Genes: II7_RS15015
   MetaNetX MNXR94325

15. nicotinamide-nucleotide adenylyltransferase, EC 2.7.7.1, 2.7.7.18
   ATP + H+ + NMN => NAD+ + Diphosphate  (cytosol)
   Genes: II7_RS18875 or II7_RS19205
   Rhea 21363; KEGG R00137; MetaNetX MNXR95841

16. NMN phosphatase, EC 3.1.3.2
   ADP + H+ + NMN => ATP + N-Ribosylnicotinamide  (cytosol)
   Genes: II7_RS02630
   MetaNetX MNXR4644

17. Purine-Nucleoside Phosphorylase, EC 2.4.2.-, 2.4.2.1
   phosphate + N-Ribosylnicotinamide <=> H+ + Nicotinamide + alpha-D-Ribose 1-phosphate  (cytosol)
   Genes: (II7_RS13720 or II7_RS16710 or II7_RS25620 or II7_RS00870) or II7_RS00870 or (WP_000110707.1 or WP_001078446.1)
   KEGG R02294; MetaNetX MNXR103048

18. nicotinamidase, EC 3.5.1.19
   H2O + Nicotinamide => Nicotinate + Ammonium  (cytosol)
   Genes: II7_RS29165 or II7_RS10210
   MetaNetX MNXR83458

Genes: II7_RS19680, WP_001138550.1, 1053221.3.3946.peg, II7_RS15015, 1053221.3.2316.peg, II7_RS18045, WP_000658369.1, II7_RS20945, WP_000222889.1, II7_RS18875, II7_RS19205, II7_RS02630, II7_RS29165, II7_RS10210, 1053221.3.3848_4.peg, 1053221.3.3945.peg, II7_RS16710, II7_RS13720, II7_RS25620, II7_RS00870, WP_000110707.1, WP_001078446.1, II7_RS05950, II7_RS00800, 1053221.3.3944.peg, II7_RS06395, WP_000768703.1, II7_RS05280, II7_RS08130, WP_000346245.1, WP_000844674.1